One subsystem of Path2Models BMID000000142673, a genome-scale metabolic model of Listeria monocytogenes Finland 1998: 13 reactions and 10 genes.
The model assigns no subsystems; reactions are grouped by the KEGG pathway of their KEGG reaction, so a group may be only a fragment of its pathway. Arrows are two-way because the pipeline did not curate directions.

1. 4-(2-carboxyphenyl)-4-oxobutanoyl-CoA dehydratase (cyclizing), EC 4.1.3.36
   H2O + 1,4-dihydroxy-2-naphthoyl-CoA(4-) ⇌ H(+) + 4-(2'-carboxyphenyl)-4-oxobutyryl-CoA  (intracellular)
   Genes: LMLG_1197

2. O-Succinylbenzoate:CoA ligase (AMP-forming), EC 6.2.1.26
   diphosphate(3-) + AMP + 4-(2'-carboxyphenyl)-4-oxobutyryl-CoA ⇌ CoA + 2-succinatobenzoate + ATP  (intracellular)
   Genes: LMLG_1196

3. (1R,6R)-6-hydroxy-2-succinylcyclohexa-2,4-diene-1-carboxylate hydrolyase (2-succinylbenzoate-forming), EC 4.2.1.113
   2-succinatobenzoate + H2O ⇌ (1R,6R)-2-(3-carboxylatopropanoyl)-6-hydroxycyclohexa-2,4-diene-1-carboxylate  (intracellular)
   Genes: LMLG_1872

4. 2-succinyl-6-hydroxy-2,4-cyclohexadiene-1-carboxylate synthase, EC 4.2.99.20
   (1R,6R)-2-(3-carboxylatopropanoyl)-6-hydroxycyclohexa-2,4-diene-1-carboxylate + pyruvate ⇌ 2-succinyl-5-enolpyruvyl-6-hydroxy-3-cyclohexene-1-carboxylate  (intracellular)
   Genes: LMLG_1198

5. 2-succinyl-5-enolpyruvyl-6-hydroxy-3-cyclohexene-1-carboxylate synthase, EC 2.2.1.9
   H(+) + 2-oxoglutarate + isochorismate(2-) ⇌ CO(2) + 2-succinyl-5-enolpyruvyl-6-hydroxy-3-cyclohexene-1-carboxylate  (intracellular)
   Genes: LMLG_1199

6. all-trans-polyprenyl diphosphate:1,4-dihydroxy-2-naphthoate polyprenyltransferase, EC 2.5.1.74
   1,4-dihydroxy-2-naphthoate + all-trans-Octaprenyl diphosphate ⇌ diphosphate(3-) + CO(2) + 2-Demethylmenaquinone  (intracellular)
   Genes: LMLG_1202

7. S-adenosyl-L-methione:demethylmenaquinone methyltransferase, EC 2.1.1.163
   H(+) + S-adenosyl-L-homocysteine + Menaquinone ⇌ S-adenosyl-L-methionine + 2-Demethylmenaquinone  (intracellular)
   Genes: LMLG_0502

8. R06859, EC 2.1.1.163
   H(+) + Phylloquinone + S-adenosyl-L-homocysteine ⇌ S-adenosyl-L-methionine + demethylphylloquinone  (intracellular)
   Genes: LMLG_0502

9. R06858, EC 2.5.1.-
   1,4-dihydroxy-2-naphthoate + Phytyl diphosphate ⇌ diphosphate(3-) + CO(2) + demethylphylloquinone  (intracellular)
   Genes: LMLG_1202

10. R08774, EC 2.1.1.201
   S-adenosyl-L-homocysteine + 2-Polyprenyl-3-methyl-6-methoxy-1,4-benzoquinone ⇌ S-adenosyl-L-methionine + 2-Polyprenyl-6-methoxy-1,4-benzoquinone  (intracellular)
   Genes: LMLG_0502

11. methyltransferase, EC 2.1.1.163, 2.1.1.201
   H(+) + S-adenosyl-L-homocysteine + 2-Octaprenyl-3-methyl-6-methoxy-1,4-benzoquinone ⇌ S-adenosyl-L-methionine + 6-methoxy-2-octaprenyl-1,4-benzoquinone  (intracellular)
   Genes: LMLG_0502

12. chorismate hydroxymutase, EC 5.4.4.2, 5.4.99.6
   chorismate(2-) ⇌ isochorismate(2-)  (intracellular)
   Genes: LMLG_2986

13. L-tyrosine:2-oxoglutarate aminotransferase, EC 2.6.1.1, 2.6.1.5, 2.6.1.57, 2.6.1.9
   2-oxoglutarate + L-tyrosine zwitterion ⇌ 3-(4-hydroxyphenyl)pyruvate + L-glutamate  (intracellular)
   Genes: LMLG_2995 or LMLG_2908

Subsystem: Ubiquinone and other terpenoid-quinone biosynthesis